AGORA2 Salmonella enterica subsp enterica serovar Agona str 24 H 04: O-glycan degradation
Organism: Salmonella enterica subsp enterica serovar Agona str 24 H 04
5 reactions and 4 genes.

- CMP-N-acetyl-beta-neuraminate(2-) + ganglioside GM1 ⇌ CMP + GD1b + H+ in the cytosol. GD1b synthase, encoded by SA24_RS10475 or WP_000348074.1.
- N-Acetyl-D-galactosaminyl-1,4-beta-N-acetylneuraminyl-2,3-alpha-D- galactosyl-1,4-beta-D-glucosylceramide + CMP-N-acetyl-beta-neuraminate(2-) ⇌ CMP + GD2 + H+ in the cytosol. GD2 synthase, encoded by WP_000348074.1 or SA24_RS10475.
- CMP-N-acetyl-beta-neuraminate(2-) + GT1a ⇌ CMP + GQ1 + H+ in the cytosol. GQ1 synthase, encoded by WP_000348074.1 or SA24_RS10475.
- CMP-N-acetyl-beta-neuraminate(2-) + N-acetylneuraminosyl-D-galactosyl-N-acetyl-D-galactosaminyl-(N-acetylneuraminosyl)-D-galactosyl-D-glucosylceramide dianion ⇌ CMP + GT1b + H+ in the cytosol. GT1b synthase, encoded by SA24_RS10475 or WP_000348074.1.
- GT1b + H2O → N-acetylneuraminate + GD1b in the cytosol. Sialidase, Cytosol (Neu2), encoded by WP_000871527.1 or SA24_RS19030.